Gut microbiome atlas model msp_0493: alpha-Linolenic acid metabolism
Organism: [Eubacterium] sp. CAG:603 & sp.  2789STDY5608818 (metagenomic species pangenome msp_0493)
3 reactions.
The model file names no subsystems; reactions are grouped by the subsystem or pathway that their identifiers have in BiGG, VMH, KEGG or MetaCyc, so a group may be only a fragment of its pathway.

1. rxn07679, EC 4.2.1.17, 4.2.1.74
   H2O + trans-2-Enoyl-OPC8-CoA => 3-Hydroxy-OPC8-CoA  (cytosol)

2. rxn07683, EC 4.2.1.17, 4.2.1.74
   H2O + trans-2-Enoyl-OPC6-CoA => 3-Hydroxy-OPC6-CoA  (cytosol)

3. rxn07687, EC 4.2.1.17, 4.2.1.74
   H2O + trans-2-Enoyl-OPC4-CoA => 3-Hydroxy-OPC4-CoA  (cytosol)